One subsystem of blankName (saracardoso/Metabolic_Models), a genome-scale metabolic model of Homo sapiens: 4034 reactions and 586 genes (part 17 of 21).

reaction | equation | compartment | EC | gene rule | PMID
Transport of Tetradecadienoyl Carnitine | Tetradecadienoyl Carnitine [extracellular] => Tetradecadienoyl Carnitine [cytosol] | several | - | - | - Closed in the default model.
Transport of Tetradecenoyl Carnitine | Tetradecenoyl Carnitine [extracellular] => Tetradecenoyl Carnitine [cytosol] | several | - | - | - Closed in the default model.
Intracellular Transport for Benzoyl-Glycine | hippurate [mitochondria] <=> hippurate [cytosol] | several | - | - | -
Transport of Hippurate (Benzoylglycine), Extracellular | hippurate [cytosol] <=> hippurate [extracellular] | several | - | - | -
Transport of Phenylacetylglycine, Mitochondrial | phenylacetylglycine [mitochondria] => phenylacetylglycine [cytosol] | several | - | - | - Closed in the default model.
Transport of phenylacetylglycine | phenylacetylglycine [cytosol] => phenylacetylglycine [extracellular] | several | - | - | 19072164 Closed in the default model.
Transport of Hexanoate (N-C6:0), Mitochondrial | Hexanoate (N-C6:0) [mitochondria] => Hexanoate (N-C6:0) [cytosol] | several | - | - | - Closed in the default model.
Transport of Hexanoate (N-C6:0), Extracellular | Hexanoate (N-C6:0) [cytosol] => Hexanoate (N-C6:0) [extracellular] | several | - | - | - Closed in the default model.
Transport of Hexanoate (N-C6:0), Peroxisome | Hexanoate (N-C6:0) [peroxisome] => Hexanoate (N-C6:0) [cytosol] | several | - | - | - Closed in the default model.
Intracellular Transport of Pacald | phenylacetaldehyde [cytosol] => phenylacetaldehyde [mitochondria] | several | - | - | - Closed in the default model.
Transport of Homocystine | L-Homocystine [cytosol] <=> L-Homocystine [extracellular] | several | - | - | -
3-Methoxytyramine Secretion via Secretory Vesicle (ATP Driven) | 3 3-methoxytyramine [cytosol] + 2 ATP [cytosol] + 2 H2O [cytosol] => 2 ADP [cytosol] + 2 H+ [cytosol] + 2 Pi [cytosol] + 3 3-methoxytyramine [extracellular] | several | - | - | 21749716
Homocysteine Transport, Extracellular | homocysteine [extracellular] <=> homocysteine [cytosol] | several | - | - | 21749716
Proton Diffusion | H+ [extracellular] => H+ [cytosol] | several | - | - | 21749716 Closed in the default model.
Thiamine Monophosphate Transport (Passive - Red Blood Cell) | thiamin-P [extracellular] => thiamin-P [cytosol] | several | - | - | 21749716 Closed in the default model.
Core4 (Mucin O-Glycan) Export | core 4 [Golgi apparatus] => core 4 [extracellular] | several | - | - | 25901891 Closed in the default model.
Core5 (Mucin O-Glycan) Export | core 5 [Golgi apparatus] => core 5 [extracellular] | several | - | - | 25901891 Closed in the default model.
Core7 (Mucin O-Glycan) Export | core 7 [Golgi apparatus] => core 7 [extracellular] | several | - | - | 25901891 Closed in the default model.
Core8 (Mucin O-Glycan) Export | core 8 [Golgi apparatus] => core 8 [extracellular] | several | - | - | 25901891 Closed in the default model.
Dst_Antigen (Mucin O-Glycan) Export | disialyl-T antigen [Golgi apparatus] => disialyl-T antigen [extracellular] | several | - | - | 25901891
De-Fuc Form of Pa6 (W/O Peptide Linkage) Transport, Lysosome to Extracellular | de-Fuc form of PA6 (wo peptide linkage) [extracellular] => de-Fuc form of PA6 (wo peptide linkage) [cytosol] | several | - | - | 25901891 Closed in the default model.
Stn_Antigen (Mucin O-Glycan) Export | sialyl-Tn antigen [Golgi apparatus] => sialyl-Tn antigen [extracellular] | several | - | - | 25901891
Transport of F1Alpha, Lysosomal | F1alpha [extracellular] <=> F1alpha [lysosome] | several | 6.2.1.2 | - | -
Transport of F1Alpha, Golgi Apparatus | F1alpha [extracellular] => F1alpha [Golgi apparatus] | several | - | - | - Closed in the default model.
MAR08259 | F1alpha [Golgi apparatus] => F1alpha [lysosome] | several | - | - | - Closed in the default model.
Transport of gncore  1, Golgi Apparatus | glcnac-alpha-1,4-core 1 [Golgi apparatus] => glcnac-alpha-1,4-core 1 [cytosol] | several | - | - | - Closed in the default model.
Extracellular Transport of gncore  1 | glcnac-alpha-1,4-core 1 [cytosol] => glcnac-alpha-1,4-core 1 [extracellular] | several | - | - | - Closed in the default model.
Transport of 3-(4-Hydroxyphenyl)Lactate, Mitochondrial | 4-hydroxyphenyllactate [cytosol] + H+ [cytosol] <=> H+ [mitochondria] + 4-hydroxyphenyllactate [mitochondria] | several | - | - | -
Transport of 3-Hydroxy-Isobutyrate, Mitochondrial | 3-hydroxyisobutyrate [mitochondria] => 3-hydroxyisobutyrate [cytosol] | several | - | - | -
Transport of 3-Hydroxy-2-Methylpropanoate, Diffusion | 3-hydroxyisobutyrate [cytosol] <=> 3-hydroxyisobutyrate [extracellular] | several | 3.1.1.4 | - | -
Transport of 3-Hydroxypropionate, Mitochondrial | hydracrylate [cytosol] <=> hydracrylate [mitochondria] | several | - | - | -
Transport of N-Acetyl-L-Glutamate, Mitochondrial | N-acetyl-L-glutamate [cytosol] => N-acetyl-L-glutamate [mitochondria] | several | 6.2.1.2 | - | - Closed in the default model.
Transport of L-Homoserine, Mitochondrial | homoserine [mitochondria] => homoserine [cytosol] | several | - | - | - Closed in the default model.
Transport of Phosphatidyl Glycerol Phosphate, Mitochondrial | PGP-CL pool [mitochondria] => PGP-CL pool [cytosol] | several | 6.2.1.2 | - | - Closed in the default model.
Transport of O-Methylhippurate, Extracellular | O-methylhippurate [cytosol] => O-methylhippurate [extracellular] | several | - | - | 4436409 Closed in the default model.
Transport of Prostaglandin E2, Mitochondrial | prostaglandin E2 [mitochondria] => prostaglandin E2 [cytosol] | several | - | - | - Closed in the default model.
Transport of 5Alpha-Cholest-7-En-3Beta-Ol, Endoplasmatic Reticulum | lathosterol [cytosol] <=> lathosterol [endoplasmic reticulum] | several | - | - | -
Transport of Phosphatidylglycerol, Endoplasmatic Reticulum | PG-CL pool [mitochondria] => PG-CL pool [cytosol] | several | - | - | - Closed in the default model.
Phosphatidylglycerol Transport | PG-CL pool [extracellular] <=> PG-CL pool [cytosol] | several | 3.1.3.18 | - | 2164460, 6290284
Phosphatidylglycerol Transport by ABCa3 | ATP [cytosol] + H2O [cytosol] + PG-CL pool [cytosol] => ADP [cytosol] + H+ [cytosol] + Pi [cytosol] + PG-CL pool [extracellular] | several | - | ABCA3 | - Closed in the default model.
Transport of Phosphorylase-Limit Dextrin | glycogenin G4G4 [cytosol] => glycogenin G4G4 [extracellular] | several | - | - | - Closed in the default model.
Transport of 3Alpha, 7Alpha-Dihydroxy-5Beta-Cholestanate, Active Transport | 3alpha,7alpha-dihydroxy-5beta-cholestanate [cytosol] + ATP [cytosol] + H2O [cytosol] => ADP [cytosol] + H+ [cytosol] + Pi [cytosol] + 3alpha,7alpha-dihydroxy-5beta-cholestanate [extracellular] | several | - | ABCB11 or ABCC3 or ABCC11 | 19498215 Closed in the default model.
Transport of 3Alpha, 7Alpha-Dihydroxy-5Beta-Cholestanate, Sodium Symport | 3alpha,7alpha-dihydroxy-5beta-cholestanate [cytosol] + Na+ [cytosol] <=> Na+ [extracellular] + 3alpha,7alpha-dihydroxy-5beta-cholestanate [extracellular] | several | - | SLC10A1 | 19498215
Transport of 3Alpha, 7Alpha, 12Alpha-Trihydroxy-5Beta-Cholestanoate, Active Transport | 3alpha,7alpha,12alpha-trihydroxy-5beta-cholestanate [cytosol] + ATP [cytosol] + H2O [cytosol] => ADP [cytosol] + H+ [cytosol] + Pi [cytosol] + 3alpha,7alpha,12alpha-trihydroxy-5beta-cholestanate [extracellular] | several | - | ABCB11 or ABCC3 or ABCC11 | 19498215 Closed in the default model.
Transport of 3Alpha, 7Alpha, 12Alpha-Trihydroxy-5Beta-Cholestanoate, Sodium Symport | 3alpha,7alpha,12alpha-trihydroxy-5beta-cholestanate [cytosol] + Na+ [cytosol] <=> Na+ [extracellular] + 3alpha,7alpha,12alpha-trihydroxy-5beta-cholestanate [extracellular] | several | - | SLC10A1 | 19498215
Transport of 5Beta-Cholestane-3Alpha, 7Alpha, 26-Triol, Active Transport | 5beta-cholestane-3alpha,7alpha,26-triol [cytosol] + ATP [cytosol] + H2O [cytosol] => ADP [cytosol] + H+ [cytosol] + Pi [cytosol] + 5beta-cholestane-3alpha,7alpha,26-triol [extracellular] | several | - | ABCB11 or ABCC3 or ABCC11 | 19498215 Closed in the default model.
Transport of 5Beta-Cholestane-3Alpha, 7Alpha, 26-Triol, Sodium Symport | 5beta-cholestane-3alpha,7alpha,26-triol [cytosol] + Na+ [cytosol] => Na+ [extracellular] + 5beta-cholestane-3alpha,7alpha,26-triol [extracellular] | several | - | SLC10A1 | 19498215 Closed in the default model.
Transport of 7-Ketolithocholate, Active Transport | ATP [cytosol] + H2O [cytosol] + 7-Ketolithocholate [cytosol] => ADP [cytosol] + H+ [cytosol] + Pi [cytosol] + 7-Ketolithocholate [extracellular] | several | - | ABCB11 or ABCC3 or ABCC11 | 19498215 Closed in the default model.
Transport of 7-Ketolithocholate, Sodium Symport | Na+ [cytosol] + 7-Ketolithocholate [cytosol] <=> Na+ [extracellular] + 7-Ketolithocholate [extracellular] | several | - | SLC10A1 | 19498215
Transport of Glycylleucine by the Apical Pept1 Amino Acid Transporters | H+ [extracellular] + Glycylleucine [extracellular] => H+ [cytosol] + Glycylleucine [cytosol] | several | - | SLC15A1 | 7858848, 14965252, 14977407, 10330047 Closed in the default model.
Hydrolysis of Glycylleucine | H2O + Glycylleucine => glycine + leucine | cytosol | - | DPEP1 or CNDP2 | 4074331, 964683 Closed in the default model.
Transport of Phenylpyruvate via Proton Symport | H+ [extracellular] + phenylpyruvate [extracellular] <=> H+ [cytosol] + phenylpyruvate [cytosol] | several | - | SLC16A7 or SLC16A3 or SLC16A1 | 4418160
Transport of Phenylpyruvate via Proton Symport, Mitochondrial | H+ [mitochondria] + phenylpyruvate [mitochondria] <=> H+ [cytosol] + phenylpyruvate [cytosol] | several | - | MPC1 and MPC2 | 22883228, 25748677
Transport 3-Methoxy-4-Hydroxymandelate, Extracellular | vanillylmandelate [cytosol] => vanillylmandelate [extracellular] | several | - | - | 15317907
Transport of Glyoxylate, Extracellular | glyoxalate [cytosol] => glyoxalate [extracellular] | several | - | - | 17055076, 23966945
2-Methylbutyrylglycine Transport, Mitochondrial | 2-methylbutyrylglycine [mitochondria] => 2-methylbutyrylglycine [cytosol] | several | - | - | - Closed in the default model.
3-Methyl-Crotonyl-Glycine Transport, Mitochondrial | 3-methylcrotonoylglycine [mitochondria] => 3-methylcrotonoylglycine [cytosol] | several | - | - | - Closed in the default model.
Isovalerylglycine Transport, Mitochondrial | isovalerylglycine [mitochondria] => isovalerylglycine [cytosol] | several | - | - | -
Transport of N-Acetyl-Tyrosine into Cytosol | N-Acetyl-Tyrosine [mitochondria] => N-Acetyl-Tyrosine [cytosol] | several | - | - | 7705801, 2507878, 11005799 Closed in the default model.
Secretion of N-Acetyl-Tyrosine | N-Acetyl-Tyrosine [cytosol] => N-Acetyl-Tyrosine [extracellular] | several | - | - | 7705801, 2507878, 11005799 Closed in the default model.
Transport of Succinylacetone | Succinylacetone [cytosol] => Succinylacetone [extracellular] | several | - | - | -
Transport of Acetyl-Vanilalanine | N-Acetylvanilalanine [mitochondria] => N-Acetylvanilalanine [cytosol] | several | - | - | - Closed in the default model.
Secretion of Acetyl-Vanilalanine | N-Acetylvanilalanine [cytosol] => N-Acetylvanilalanine [extracellular] | several | - | - | - Closed in the default model.
Secretion of Vanil-Lactate | Vanil-Lactate [cytosol] => Vanil-Lactate [extracellular] | several | - | - | - Closed in the default model.
Transport of 2-Hydroxy-3-Methyl-Valerate | 2-Hydroxy-3-Methyl-Valerate [cytosol] <=> 2-Hydroxy-3-Methyl-Valerate [extracellular] | several | - | - | -
Transport of 2-Hydroxy-Isovalerate | 2-Hydroxy-Isovalerate [cytosol] <=> 2-Hydroxy-Isovalerate [extracellular] | several | - | - | -
Transport of 2-Methyl-3-Hydroxy-Butyrate, Mitochondrial | 2-Methyl-3-Hydroxy-Butyrate [mitochondria] => 2-Methyl-3-Hydroxy-Butyrate [cytosol] | several | - | - | - Closed in the default model.
Transport of 2-Methyl-3-Hydroxy-Butyrate, Extracellular | 2-Methyl-3-Hydroxy-Butyrate [cytosol] => 2-Methyl-3-Hydroxy-Butyrate [extracellular] | several | - | - | - Closed in the default model.
Transport of 2-Methyl-3-Oxo-Valerate, Mitochondrial | 2-Methyl-3-Oxo-Valerate [mitochondria] => 2-Methyl-3-Oxo-Valerate [cytosol] | several | - | - | -
Transport of 2-Methyl-3-Hydroxy-Valerate | 2-Methyl-3-Hydroxy-Valerate [cytosol] => 2-Methyl-3-Hydroxy-Valerate [extracellular] | several | - | - | -
Transport of 3-Hydroxy-3-Methyl-Glutarate | 3-Hydroxy-3-Methyl-Glutarate [cytosol] => 3-Hydroxy-3-Methyl-Glutarate [extracellular] | several | - | - | -
Transport of 3-Methyl-Glutaconate, Mitochondrial | 3-Methyl-Glutaconate [mitochondria] => 3-Methyl-Glutaconate [cytosol] | several | - | - | - Closed in the default model.
Transport of 3-Methyl-Glutaconate, Extracellular | 3-Methyl-Glutaconate [cytosol] => 3-Methyl-Glutaconate [extracellular] | several | - | - | - Closed in the default model.
Transport of 3-Methyl-Glutarate | 3-Methyl-Glutarate [cytosol] => 3-Methyl-Glutarate [extracellular] | several | - | - | - Closed in the default model.
Transport of Propionyl-Glycine, Mitochondrial | Propionyl-Glycine [mitochondria] => Propionyl-Glycine [cytosol] | several | - | - | - Closed in the default model.
Transport of Propionyl-Glycine, Extracellular | Propionyl-Glycine [cytosol] => Propionyl-Glycine [extracellular] | several | - | - | - Closed in the default model.
Transport of Mevalonate-Lactone | Mevalonate-Lactone [cytosol] => Mevalonate-Lactone [extracellular] | several | - | - | 11522061 Closed in the default model.
Transport of Tiglylglycine, Mitochondrial | Tiglyl Glycine [mitochondria] => Tiglyl Glycine [cytosol] | several | - | - | - Closed in the default model.
Transport of Tiglylglycine, Extracellular | Tiglyl Glycine [cytosol] => Tiglyl Glycine [extracellular] | several | - | - | - Closed in the default model.
Transport of 3-Hydroxy-Glutarate, Mitochondrial | 3-Hydroxy-Glutarate [mitochondria] => 3-Hydroxy-Glutarate [cytosol] | several | - | - | 16573641, 18348873, 16111821
Transport of 3-Hydroxy-Glutarate, Extracellular | 3-Hydroxy-Glutarate [cytosol] => 3-Hydroxy-Glutarate [extracellular] | several | - | - | 16573641, 18348873, 16111821
Transport of Glutaconate, Mitochondrial | Glutaconate [mitochondria] => Glutaconate [cytosol] | several | - | - | 15922108 Closed in the default model.
Transport of Glutaconate, Extracellular | Glutaconate [cytosol] => Glutaconate [extracellular] | several | - | - | 15922108 Closed in the default model.
Transport of 3-Hydroxy-Isovalerate, Mitochondrial | 3-Hydroxyisovaleric Acid [mitochondria] => 3-Hydroxyisovaleric Acid [cytosol] | several | - | - | 4684367, 7116632 Closed in the default model.
Transport of 3-Hydroxy-Isovalerate, Extracellular | 3-Hydroxyisovaleric Acid [cytosol] => 3-Hydroxyisovaleric Acid [extracellular] | several | - | - | 4684367, 7116632 Closed in the default model.
Transport of 3-Hydroxy-Adipate, Peroxisomal | 3-Hydroxy-Adipate [peroxisome] => 3-Hydroxy-Adipate [cytosol] | several | - | - | 2739576 Closed in the default model.
Transport of 3-Hydroxy-Adipate, Extracellular | 3-Hydroxy-Adipate [cytosol] => 3-Hydroxy-Adipate [extracellular] | several | - | - | 2739576 Closed in the default model.
Transportof 3-Hydroxy-Sebacic Acid, Peroxisomal | 3-Hydroxy-Sebacic Acid [peroxisome] => 3-Hydroxy-Sebacic Acid [cytosol] | several | - | - | 8295400, 14708889, 1444166 Closed in the default model.
Transport of 3-Hydroxy-Sebacic Acid, Extracellular | 3-Hydroxy-Sebacic Acid [cytosol] => 3-Hydroxy-Sebacic Acid [extracellular] | several | 2.3.1.1 | - | 8295400, 14708889, 1444166 Closed in the default model.
Transport of 3-Hydoxy-Suberic Acid, Peroxisomal | 3-Hydoxy-Suberic Acid [peroxisome] => 3-Hydoxy-Suberic Acid [cytosol] | several | - | - | 2001377 Closed in the default model.
Transport of 3-Hydoxy-Suberic Acid, Extracellular | 3-Hydoxy-Suberic Acid [cytosol] => 3-Hydoxy-Suberic Acid [extracellular] | several | - | - | 2001377 Closed in the default model.
Transport of 5-Hydroxy-Hexanoate, Extracellular | 5-Hydroxyhexanoic Acid [cytosol] => 5-Hydroxyhexanoic Acid [extracellular] | several | 2.6.1.2 | - | 8371066 Closed in the default model.
Transport of 7-Hydroxy-Octanoate, Extracellular | 7-Hydroxy-Octanoate [cytosol] => 7-Hydroxy-Octanoate [extracellular] | several | - | - | 8799296, 2094705 Closed in the default model.
Transport of Ethylmalonic Acid | Ethylmalonic Acid [cytosol] => Ethylmalonic Acid [extracellular] | several | - | - | 500826, 8283379, 22133302, 8725270 Closed in the default model.
Transport of Hexanoyl-Glycine | Hexanoyl-Glycine [cytosol] => Hexanoyl-Glycine [extracellular] | several | - | - | 500826, 8283379, 22133302, 8725270 Closed in the default model.
Transport of Methyl-Succinate | Methyl-Succinate [cytosol] => Methyl-Succinate [extracellular] | several | - | - | 8799296, 2094705 Closed in the default model.
Transport of Suberyl-Glycine | Suberyl-Glycine [cytosol] => Suberyl-Glycine [extracellular] | several | - | - | 2775902, 947635 Closed in the default model.
Transport of 4-Hydroxy-Butyrate, Mitochondrial | 4-Hydroxy-Butyrate [mitochondria] => 4-Hydroxy-Butyrate [cytosol] | several | - | - | 9553943, 3126356
Transport of 4-Hydroxy-Butyrate, Extracellular | 4-Hydroxy-Butyrate [cytosol] => 4-Hydroxy-Butyrate [extracellular] | several | - | - | 9553943, 3126356
1-Alkyl 2-Acylglycerol 3-Phosphocholine Transport | 1-alkyl-2-lysoglycerol-3-phosphocholine [cytosol] + ATP [cytosol] + H2O [cytosol] => 1-alkyl-2-lysoglycerol-3-phosphocholine [extracellular] + ADP [cytosol] + H+ [cytosol] + Pi [cytosol] | several | 3.6.3.44, 3.6.3.1 | ABCB4 or ATP8B1 or ATP8B2 or ABCA1 or ATP10A | 9070263, 11355874, 25947375 Closed in the default model.
Transport of 1-Alkyl 2-Acteylglycerol 3-Phosphocholine | 2-acetyl-1-alkyl-sn-glycero-3-phosphocholine [cytosol] + ATP [cytosol] + H2O [cytosol] => 2-acetyl-1-alkyl-sn-glycero-3-phosphocholine [extracellular] + ADP [cytosol] + H+ [cytosol] + Pi [cytosol] | several | 3.6.3.44, 3.6.3.1 | ABCB4 or ATP8B1 or ATP8B2 or ABCA1 or ATP10A | 9070263, 11355874, 25947375 Closed in the default model.
Transport of Sphingomyeline | SM pool [cytosol] => SM pool [extracellular] | several | - | - | -
Extracellular Transport of Digalactosylceramidesulfate, Active Transport | ATP [cytosol] + digalactosylceramidesulfate [cytosol] + H2O [cytosol] => ADP [cytosol] + digalactosylceramidesulfate [extracellular] + H+ [cytosol] + Pi [cytosol] | several | 3.6.3.44 | ABCB1 or ABCC1 | - Closed in the default model.
Extracellular Transport of Sphingomyeline, Active Transport | ATP [cytosol] + H2O [cytosol] + SM pool [cytosol] => ADP [cytosol] + H+ [cytosol] + Pi [cytosol] + SM pool [extracellular] | several | 3.6.3.44 | ABCB1 or ABCC1 | - Closed in the default model.
Transport of 2-Hydroxy-Glutarate, Extracellular | 2-Hydroxy-Glutarate [cytosol] => 2-Hydroxy-Glutarate [extracellular] | several | - | - | 16573641 Closed in the default model.
Transport of Glutarate, Extracellular | Glutarate [cytosol] => Glutarate [extracellular] | several | - | - | - Closed in the default model.
Transport of 7Z, 10Z-Hexadecadienoic Acid into Cytosol | 7Z,10Z-Hexadecadienoic Acid [mitochondria] + H+ [inner mitochondria] => H+ [mitochondria] + 7Z,10Z-Hexadecadienoic Acid [cytosol] | several | - | UCP1 | 20388489, 18628202, 11446442, 10428973 Closed in the default model.
Transport of 7Z, 10Z-Hexadecadienoic Acid into Extracellular Space | ATP [cytosol] + H2O [cytosol] + 7Z,10Z-Hexadecadienoic Acid [cytosol] => ADP [cytosol] + H+ [cytosol] + Pi [cytosol] + 7Z,10Z-Hexadecadienoic Acid [extracellular] | several | - | - | 24653705, 9831619, 5555776, 23104810 Closed in the default model.
Transport of 7, 10, 13-Hexadecatrienoic Acid into Cytosol | (Z,Z,Z)-7,10,13-Hexadecatrienoic Acid [mitochondria] + H+ [inner mitochondria] => H+ [mitochondria] + (Z,Z,Z)-7,10,13-Hexadecatrienoic Acid [cytosol] | several | - | UCP1 | 20388489, 18628202, 11446442, 10428973 Closed in the default model.
Transport of 7, 10, 13-Hexadecatrienoic Acid into Extracellular Space | ATP [cytosol] + H2O [cytosol] + (Z,Z,Z)-7,10,13-Hexadecatrienoic Acid [cytosol] => ADP [cytosol] + H+ [cytosol] + Pi [cytosol] + (Z,Z,Z)-7,10,13-Hexadecatrienoic Acid [extracellular] | several | - | - | 24653705, 9831619, 5555776, 23104810 Closed in the default model.
Transport of Trans-Delta-2-Heptadecanoic Acid, Mitochondrial | Trans-Delta-2-Heptadecanoic Acid [mitochondria] + H+ [inner mitochondria] => H+ [mitochondria] + Trans-Delta-2-Heptadecanoic Acid [cytosol] | several | - | UCP1 | 20388489, 18628202, 11446442, 10428973 Closed in the default model.
Transport of Trans-Delta-2-Heptadecanoic Acid, Extracellular | ATP [cytosol] + H2O [cytosol] + Trans-Delta-2-Heptadecanoic Acid [cytosol] => ADP [cytosol] + H+ [cytosol] + Pi [cytosol] + Trans-Delta-2-Heptadecanoic Acid [extracellular] | several | - | - | 24653705, 9831619, 5555776, 23104810 Closed in the default model.
Transport of Trans, Cis, Cis-2, 11, 14-Eicosatrienoic Acid | ATP [cytosol] + H2O [cytosol] + Trans,Cis,Cis-2,11,14-Eicosatrienoic Acid [cytosol] => ADP [cytosol] + H+ [cytosol] + Pi [cytosol] + Trans,Cis,Cis-2,11,14-Eicosatrienoic Acid [extracellular] | several | - | - | - Closed in the default model.
Transport of 5, 8, 11, 14, 17-Eicosapentenoic Acid, Mitochondrial | 5,8,11,14,17-Eicosapentenoic Acid [mitochondria] + H+ [inner mitochondria] => H+ [mitochondria] + 5,8,11,14,17-Eicosapentenoic Acid [cytosol] | several | - | UCP1 | 20388489, 18628202, 11446442, 10428973 Closed in the default model.
Transport of 5, 8, 11, 14, 17-Eicosapentenoic Acid, Extracellular Space | ATP [cytosol] + H2O [cytosol] + 5,8,11,14,17-Eicosapentenoic Acid [cytosol] => ADP [cytosol] + H+ [cytosol] + Pi [cytosol] + 5,8,11,14,17-Eicosapentenoic Acid [extracellular] | several | - | - | 24653705, 9831619, 5555776, 23104810 Closed in the default model.
Transport of Androst-4-Ene-3, 17-Dione, Extracellular | 4-androstene-3,17-dione [cytosol] + ATP [cytosol] + H2O [cytosol] => ADP [cytosol] + H+ [cytosol] + Pi [cytosol] + 4-androstene-3,17-dione [extracellular] | several | - | ABCB1 | 15290871
Transport of 5Alpha-Androstane-3Alpha, 17Beta-Diol, Extracellular | 5alpha-androstane-3alpha,17beta-diol [cytosol] + ATP [cytosol] + H2O [cytosol] => ADP [cytosol] + H+ [cytosol] + Pi [cytosol] + 5alpha-androstane-3alpha,17beta-diol [extracellular] | several | - | ABCB1 | 15290871
Transport of 2-Hydroxyestradiol-17Beta, Extracellular | 2-hydroxyestradiol-17beta [cytosol] + ATP [cytosol] + H2O [cytosol] => ADP [cytosol] + H+ [cytosol] + Pi [cytosol] + 2-hydroxyestradiol-17beta [extracellular] | several | - | ABCB1 | 15290871 Closed in the default model.
Transport of 2-Methoxyestrone, Extracellular | 2-methoxyestrone [cytosol] + ATP [cytosol] + H2O [cytosol] => ADP [cytosol] + H+ [cytosol] + Pi [cytosol] + 2-methoxyestrone [extracellular] | several | - | ABCB1 | 15290871 Closed in the default model.
Transport of 2-Methoxyestradiol-17Beta, Extracellular | 2-methoxyestradiol-17beta [cytosol] + ATP [cytosol] + H2O [cytosol] => ADP [cytosol] + H+ [cytosol] + Pi [cytosol] + 2-methoxyestradiol-17beta [extracellular] | several | - | ABCB1 | 15290871
Transport of 21-Hydroxyallopregnanolone, Extracellular | 21-hydroxyallopregnanolone [cytosol] + ATP [cytosol] + H2O [cytosol] => ADP [cytosol] + H+ [cytosol] + Pi [cytosol] + 21-hydroxyallopregnanolone [extracellular] | several | - | ABCB1 | 15290871
Transport of 11-Deoxycortisol, Extracellular | 11-deoxycortisol [cytosol] + ATP [cytosol] + H2O [cytosol] => ADP [cytosol] + H+ [cytosol] + Pi [cytosol] + 11-deoxycortisol [extracellular] | several | - | ABCB1 | 15290871
Transport of 11-Deoxycorticosterone, Extracellular | 11-deoxycorticosterone [cytosol] + ATP [cytosol] + H2O [cytosol] => ADP [cytosol] + H+ [cytosol] + Pi [cytosol] + 11-deoxycorticosterone [extracellular] | several | - | ABCB1 | 15290871
Transport of Pregnenolone, Extracellular | ATP [cytosol] + H2O [cytosol] + pregnenolone [cytosol] => ADP [cytosol] + H+ [cytosol] + Pi [cytosol] + pregnenolone [extracellular] | several | - | ABCB1 | 15290871
Transport of Allopregnanolone, Extracellular | allopregnanolone [cytosol] + ATP [cytosol] + H2O [cytosol] => ADP [cytosol] + H+ [cytosol] + Pi [cytosol] + allopregnanolone [extracellular] | several | - | ABCB1 | 15290871
Transport of 17Alpha-Hydroxyprogesterone, Extracellular | 17alpha-hydroxyprogesterone [cytosol] + ATP [cytosol] + H2O [cytosol] => ADP [cytosol] + H+ [cytosol] + Pi [cytosol] + 17alpha-hydroxyprogesterone [extracellular] | several | - | ABCB1 | 15290871
Transport of 17Alpha-Hydroxypregnenolone, Extracellular | 17alpha-hydroxypregnenolone [cytosol] + ATP [cytosol] + H2O [cytosol] => ADP [cytosol] + H+ [cytosol] + Pi [cytosol] + 17alpha-hydroxypregnenolone [extracellular] | several | - | ABCB1 | 15290871
Transport of 5Alpha-Pregnane-3, 20-Dione, Extracellular | 5alpha-pregnane-3,20-dione [cytosol] + ATP [cytosol] + H2O [cytosol] => ADP [cytosol] + H+ [cytosol] + Pi [cytosol] + 5alpha-pregnane-3,20-dione [extracellular] | several | - | ABCB1 | 15290871
Transport of Pregnenolone Sulfate, Extracellular | ATP [cytosol] + H2O [cytosol] + pregnenolone sulfate [cytosol] => ADP [cytosol] + H+ [cytosol] + Pi [cytosol] + pregnenolone sulfate [extracellular] | several | - | ABCB1 | 15290871
Transport of 17Alpha-Hydroxypregnenolone Sulfate, Extracellular | 17alpha-hydroxypregnenolone sulfate [cytosol] + ATP [cytosol] + H2O [cytosol] => ADP [cytosol] + H+ [cytosol] + Pi [cytosol] + 17alpha-hydroxypregnenolone sulfate [extracellular] | several | - | ABCB1 | 15290871
Transport (ATP-Dependent) into Extracellular Space | 4-hydroxy-2-nonenal [cytosol] + ATP [cytosol] + H2O [cytosol] => ADP [cytosol] + H+ [cytosol] + Pi [cytosol] + 4-hydroxy-2-nonenal [extracellular] | several | 3.6.3.44 | ABCC1 | 17121932
Transport by Glut-5 Transporter into Extracellular Space | D-glucarate [extracellular] => D-glucarate [cytosol] | several | - | SLC2A5 | 23084044 Closed in the default model.
2-Hydroxyphenylacetate Proton Symport, Cytosol | 2-hydroxyphenylacetate [cytosol] + H+ [cytosol] <=> H+ [extracellular] + 2-hydroxyphenylacetate [extracellular] | several | 3.6.3.44 | SLC16A1 | 15686408
N (8)-Acetylspermidinium Transport, Cytosol | N8-acetylspermidine [cytosol] <=> N8-acetylspermidine [extracellular] | several | - | SLC22A1 | 23851697
Facilitated Diffusion Through Uniport Oct2 into Extracellular Space | N-methylsalsolinol [cytosol] => N-methylsalsolinol [extracellular] | several | - | SLC22A2 | 17460754 Closed in the default model.
Facilitated Diffusion Through Uniport Oct2 into Extracellular Space | salsolinol [cytosol] <=> salsolinol [extracellular] | several | 3.6.3.44 | SLC22A2 | 17460754
Transport by Monocarboxylate Transporter-2 into Extracellular Space | H+ [extracellular] + 2-oxobutyrate [extracellular] <=> 2-oxobutyrate [cytosol] + H+ [cytosol] | several | - | SLC16A7 | 9786900, 17502341
MAR05348 | 2-oxobutyrate [cytosol] + H+ [cytosol] => 2-oxobutyrate [mitochondria] + H+ [mitochondria] | several | - | SLC16A8 or SLC16A6 or SLC16A7 or SLC16A3 or SLC16A1 or SLC16A4 or SLC16A5 | 12107270, 12739169, 12829793, 17245649, 18375207, 8476015, 8557697, 9786900
MAR05349 | 2-oxobutyrate [mitochondria] + H+ [inner mitochondria] => 2-oxobutyrate [cytosol] + H+ [mitochondria] | several | - | SLC16A8 or SLC16A6 or SLC16A7 or SLC16A3 or SLC16A1 or SLC16A4 or SLC16A5 | 17603022, 6240978, 7876265 Closed in the default model.
Transport by ABCg2 into Extracellular Space | ATP [cytosol] + H2O [cytosol] + protoporphyrin [cytosol] => ADP [cytosol] + H+ [cytosol] + Pi [cytosol] + protoporphyrin [extracellular] | several | 3.6.3.44 | ABCG2 | 20705604
Tyraminium Proton Symport, Cytosol | H+ [cytosol] + tyramine [cytosol] <=> H+ [extracellular] + tyramine [extracellular] | several | 3.6.3.44 | SLC29A4 | 16099839
Tryptaminium Transport, Cytosol | H+ [cytosol] + tryptamine [cytosol] => H+ [extracellular] + tryptamine [extracellular] | several | - | SLC29A4 | 16099839, 22396231 Closed in the default model.
Transport by Pmat Transporter into Extracellular Space | H+ [cytosol] + N-methylsalsolinol [cytosol] => H+ [extracellular] + N-methylsalsolinol [extracellular] | several | 3.6.3.44 | SLC29A4 | 26376205 Closed in the default model.
Transport in via Sodium Symport into Extracellular Space | Na+ [extracellular] + selenomethionine [extracellular] => Na+ [cytosol] + selenomethionine [cytosol] | several | - | (CLTRN and SLC6A19) or (ACE2 and SLC6A19) or SLC38A1 or SLC38A2 or SLC22A5 or SLC6A14 | 2723818 Closed in the default model.
Assumed Passive Diffusion into Extracellular Space | selenomethionine [extracellular] <=> selenomethionine [cytosol] | several | - | - | -
Transport (ATP-Dependent) into Extracellular Space | 5(S)-HEPE [cytosol] + ATP [cytosol] + H2O [cytosol] => ADP [cytosol] + H+ [cytosol] + Pi [cytosol] + 5(S)-HEPE [extracellular] | several | - | ABCC1 or ABCC4 | 18353444, 23945567
Transport (ATP-Dependent) into Extracellular Space | 5,15-DiHETE [cytosol] + ATP [cytosol] + H2O [cytosol] => ADP [cytosol] + H+ [cytosol] + Pi [cytosol] + 5,15-DiHETE [extracellular] | several | 3.6.3.44 | ABCC1 or ABCC4 | 18353444, 23945567
Transport (ATP-Dependent) into Extracellular Space | 15-deoxy-prostaglandin J2 [cytosol] + ATP [cytosol] + H2O [cytosol] => ADP [cytosol] + H+ [cytosol] + Pi [cytosol] + 15-deoxy-prostaglandin J2 [extracellular] | several | - | ABCC1 or ABCC4 | 12835412, 18353444
Transport (ATP-Dependent) into Extracellular Space | 11-dehydro-thromboxane B2 [cytosol] + ATP [cytosol] + H2O [cytosol] => ADP [cytosol] + H+ [cytosol] + Pi [cytosol] + 11-dehydro-thromboxane B2 [extracellular] | several | 3.6.3.44 | ABCC1 or ABCC4 | 12835412, 18353444
Transport by Ent1/Ent2 into Extracellular Space | quinonoid dihydrobiopterin [extracellular] <=> quinonoid dihydrobiopterin [cytosol] | several | - | SLC29A1 or SLC29A2 | 20956085
Export Mediated by ATP Binding Cassette (ABC) Transporters | ATP [cytosol] + H2O [cytosol] + sphingosine-1-phosphate [cytosol] => ADP [cytosol] + H+ [cytosol] + Pi [cytosol] + sphingosine-1-phosphate [extracellular] | several | 3.6.3.44 | ABCC1 or ABCA1 | -
Tyraminium Transport, Cytosol | tyramine [cytosol] => tyramine [extracellular] | several | 3.6.3.44 | SLC22A2 or SLC22A3 or SLC22A1 | 16722235 Closed in the default model.
Facilitated Diffusion Through Uniport Octs Transporters into Extracellular Space | 1,3-diaminopropane [cytosol] <=> 1,3-diaminopropane [extracellular] | several | - | SLC22A2 or SLC22A3 or SLC22A1 | 23458604, 21128598
(3, 4-Dihydroxyphenyl)Acetate (Dopac) Transport, Cytosol | 3,4-dihydroxyphenylacetate [cytosol] <=> 3,4-dihydroxyphenylacetate [extracellular] | several | - | SLC22A8 or SLC22A6 | 14737013
3, 4-Dihydroxymandelate Transport, Cytosol | 3,4-dihydroxymandelate [cytosol] <=> 3,4-dihydroxymandelate [extracellular] | several | - | SLC22A8 or SLC22A6 | 14737013
5-Methoxytryptophol Transport, Cytosol | 5-methoxytryptophol [cytosol] <=> 5-methoxytryptophol [extracellular] | several | - | SLC22A8 or SLC22A6 | 14737013
Transport of Isobutyrylglycine into Cytosol | isobutyrylglycine [mitochondria] => isobutyrylglycine [cytosol] | several | - | - | 20836999 Closed in the default model.
Transport of Isobutyrylglycine into Extracellular Space | isobutyrylglycine [cytosol] => isobutyrylglycine [extracellular] | several | 3.1.2.2 | - | 20836999 Closed in the default model.
Transport of N-Acetyl-L-Cysteine into Cytosol | N-acetyl-L-cysteine [mitochondria] <=> N-acetyl-L-cysteine [cytosol] | several | - | - | -
Transport of N-Acetyl-L-Cysteine into Extracellular Space | N-acetyl-L-cysteine [cytosol] <=> N-acetyl-L-cysteine [extracellular] | several | - | - | -
Transport of Trans-4-Coumarate, Mitochondrial | 4-coumarate [mitochondria] => 4-coumarate [cytosol] | several | - | - | - Closed in the default model.
Transport of 4-Hydroxybenzoate, Extracellular Space | 4-hydroxybenzoate [cytosol] => 4-hydroxybenzoate [extracellular] | several | - | - | -
Transport of Succinic Semialdehyde, Mitochondrial | succinate semialdehyde [mitochondria] => succinate semialdehyde [cytosol] | several | - | - | - Closed in the default model.
Transport of Succinic Semialdehyde, Extracellular Space | succinate semialdehyde [cytosol] => succinate semialdehyde [extracellular] | several | 3.1.2.2 | - | - Closed in the default model.
Transport of 15(R)-HEPE, Endoplasmatic Reticulum, Active Transport | 15(R)-HEPE [endoplasmic reticulum] + ATP [endoplasmic reticulum] + H2O [endoplasmic reticulum] => 15(R)-HEPE [cytosol] + ADP [endoplasmic reticulum] + H+ [endoplasmic reticulum] + Pi [endoplasmic reticulum] | several | - | - | 24653705, 9831619, 5555776, 23104810 Closed in the default model.
Transport of 15(R)-HEPE, Extracellular Space, Active Transport | 15(R)-HEPE [cytosol] + ATP [cytosol] + H2O [cytosol] => ADP [cytosol] + H+ [cytosol] + Pi [cytosol] + 15(R)-HEPE [extracellular] | several | 3.1.2.2 | - | 24653705, 9831619, 5555776, 23104810
Transport of Succinic Semialdehyde, Mitochondrial | ecgonine-methyl ester [endoplasmic reticulum] <=> ecgonine-methyl ester [cytosol] | several | - | - | -
Transport of Succinic Semialdehyde, Extracellular Space | ecgonine-methyl ester [cytosol] <=> ecgonine-methyl ester [extracellular] | several | - | - | -
Transport of 12 Hydroxy Arachidonic Acid, Endoplasmatic Reticulum, Active Transport | 12-hydroxy-arachidonate [endoplasmic reticulum] + ATP [endoplasmic reticulum] + H2O [endoplasmic reticulum] => ADP [endoplasmic reticulum] + H+ [endoplasmic reticulum] + Pi [endoplasmic reticulum] + 12-hydroxy-arachidonate [cytosol] | several | - | - | 9831619, 5555776, 23104810
Transport of 12 Hydroxy Arachidonic Acid, Extracellular Space, Active Transport | ATP [cytosol] + H2O [cytosol] + 12-hydroxy-arachidonate [cytosol] => ADP [cytosol] + H+ [cytosol] + Pi [cytosol] + 12-hydroxy-arachidonate [extracellular] | several | - | - | 9831619, 5555776, 23104810
Transport of 18 Hydroxy Arachidonic Acid, Endoplasmatic Reticulum, Active Transport | 18-hydroxy-arachidonate [endoplasmic reticulum] + ATP [endoplasmic reticulum] + H2O [endoplasmic reticulum] => ADP [endoplasmic reticulum] + H+ [endoplasmic reticulum] + Pi [endoplasmic reticulum] + 18-hydroxy-arachidonate [cytosol] | several | - | - | 9831619, 5555776, 23104810
Transport of 18 Hydroxy Arachidonic Acid, Extracellular Space, Active Transport | ATP [cytosol] + H2O [cytosol] + 18-hydroxy-arachidonate [cytosol] => ADP [cytosol] + H+ [cytosol] + Pi [cytosol] + 18-hydroxy-arachidonate [extracellular] | several | - | - | 9831619, 5555776, 23104810
Transport of Squalene, Endoplasmatic Reticulum, within Chylomicron | squalene [endoplasmic reticulum] => squalene [cytosol] | several | - | - | 10998465 Closed in the default model.
Transport of Squalene, Extracellular Space, within Chylomicron | squalene [cytosol] => squalene [extracellular] | several | - | - | 10998465
Transport of 5-Guanidino-2-Oxopentanoic Acid, Peroxisomal | 5-guanidino-2-oxopentanoate [peroxisome] <=> 5-guanidino-2-oxopentanoate [cytosol] | several | - | - | -
Transport of 5-Guanidino-2-Oxopentanoic Acid, Extracellular | 5-guanidino-2-oxopentanoate [cytosol] <=> 5-guanidino-2-oxopentanoate [extracellular] | several | - | - | -
Transport of 3Beta-Hydroxyandrost-5-En-17-One | ATP [cytosol] + dehydroepiandrosterone [cytosol] + H2O [cytosol] => ADP [cytosol] + H+ [cytosol] + Pi [cytosol] + dehydroepiandrosterone [extracellular] | several | - | - | 15448171
Transport of 16Alpha-Hydroxydehydroepiandrosterone, Endoplasmatic Reticulum | 16alpha-hydroxydehydroepiandrosterone [endoplasmic reticulum] + ATP [cytosol] + H2O [cytosol] => ADP [cytosol] + H+ [cytosol] + Pi [cytosol] + 16alpha-hydroxydehydroepiandrosterone [cytosol] | several | - | - | 15290871 Closed in the default model.
Transport of 16Alpha-Hydroxydehydroepiandrosterone, Extracellular | ATP [cytosol] + H2O [cytosol] + 16alpha-hydroxydehydroepiandrosterone [cytosol] => ADP [cytosol] + H+ [cytosol] + Pi [cytosol] + 16alpha-hydroxydehydroepiandrosterone [extracellular] | several | - | ABCB1 | 15290871 Closed in the default model.
Transport of 5Alpha-Androstane-3, 17-Dione, Endoplasmatic Reticulum | 5alpha-androstane-3,17-dione [endoplasmic reticulum] + ATP [cytosol] + H2O [cytosol] => 5alpha-androstane-3,17-dione [cytosol] + ADP [cytosol] + H+ [cytosol] + Pi [cytosol] | several | - | - | 15290871
Transport of 5Alpha-Androstane-3, 17-Dione, Extracellular | 5alpha-androstane-3,17-dione [cytosol] + ATP [cytosol] + H2O [cytosol] => ADP [cytosol] + H+ [cytosol] + Pi [cytosol] + 5alpha-androstane-3,17-dione [extracellular] | several | - | ABCB1 | 15290871

Subsystem: Transport reactions